Reactions with no subsystem in Saccharomyces cerevisiae S288C (part 17 of 122)
Subsystem of modelSCE_COL (edkerk/pcSecYeastSpecies), a genome-scale metabolic model of Saccharomyces cerevisiae S288C. It holds 21256 reactions and 874 genes.

reaction | equation | compartment | EC | gene rule | PMID
diacylglycerol acyltransferase (1-18:0, 2-18:1, 3-16:1), ER membrane | palmitoleoyl-CoA(4-) + diglyceride (1-18:0, 2-18:1) -> CoA + triglyceride (1-18:0, 2-18:1, 3-16:1) | endoplasmic reticulum membrane | - | ARE1 [YCR048W] | -
PE (1-16:0, 2-16:1) diacylglycerol (1-18:0, 2-18:1) acyltransferase, ER membrane | triglyceride (1-18:0, 2-18:1, 3-16:1) + 1-acylglycerophosphoethanolamine (16:0) -> diglyceride (1-18:0, 2-18:1) + phosphatidylethanolamine (1-16:0, 2-16:1) | endoplasmic reticulum membrane | - | LRO1 [YNR008W] | -
diacylglycerol acyltransferase (1-18:0, 2-18:1, 3-16:1), ER membrane | palmitoleoyl-CoA(4-) + diglyceride (1-18:0, 2-18:1) -> CoA + triglyceride (1-18:0, 2-18:1, 3-16:1) | endoplasmic reticulum membrane | - | ARE2 [YNR019W] | -
PE (1-16:1, 2-16:1) diacylglycerol (1-18:0, 2-18:1) acyltransferase, ER membrane | triglyceride (1-18:0, 2-18:1, 3-16:1) + 1-acylglycerophosphoethanolamine (16:1) -> diglyceride (1-18:0, 2-18:1) + phosphatidylethanolamine (1-16:1, 2-16:1) | endoplasmic reticulum membrane | - | LRO1 [YNR008W] | -
diacylglycerol acyltransferase (1-18:0, 2-18:1, 3-16:1), ER membrane | palmitoleoyl-CoA(4-) + diglyceride (1-18:0, 2-18:1) -> CoA + triglyceride (1-18:0, 2-18:1, 3-16:1) | endoplasmic reticulum membrane | - | DGA1 [YOR245C] | -
PE (1-18:1, 2-16:1) diacylglycerol (1-18:0, 2-18:1) acyltransferase, ER membrane | triglyceride (1-18:0, 2-18:1, 3-16:1) + 1-acylglycerophosphoethanolamine (18:1) -> diglyceride (1-18:0, 2-18:1) + phosphatidylethanolamine (1-18:1, 2-16:1) | endoplasmic reticulum membrane | - | LRO1 [YNR008W] | -
diacylglycerol acyltransferase (1-18:0, 2-18:1, 3-18:0), ER membrane | stearoyl-CoA + diglyceride (1-18:0, 2-18:1) -> CoA + triglyceride (1-18:0, 2-18:1, 3-18:0) | endoplasmic reticulum membrane | - | ARE1 [YCR048W] | -
diacylglycerol acyltransferase (1-18:0, 2-18:1, 3-18:0), ER membrane | stearoyl-CoA + diglyceride (1-18:0, 2-18:1) -> CoA + triglyceride (1-18:0, 2-18:1, 3-18:0) | endoplasmic reticulum membrane | - | ARE2 [YNR019W] | -
diacylglycerol acyltransferase (1-18:0, 2-18:1, 3-18:0), ER membrane | stearoyl-CoA + diglyceride (1-18:0, 2-18:1) -> CoA + triglyceride (1-18:0, 2-18:1, 3-18:0) | endoplasmic reticulum membrane | - | DGA1 [YOR245C] | -
diacylglycerol acyltransferase (1-18:0, 2-18:1, 3-18:1), ER membrane | oleoyl-CoA + diglyceride (1-18:0, 2-18:1) -> CoA + triglyceride (1-18:0, 2-18:1, 3-18:1) | endoplasmic reticulum membrane | - | ARE1 [YCR048W] | -
PE (1-16:0, 2-18:1) diacylglycerol (1-18:0, 2-18:1) acyltransferase, ER membrane | triglyceride (1-18:0, 2-18:1, 3-18:1) + 1-acylglycerophosphoethanolamine (16:0) -> diglyceride (1-18:0, 2-18:1) + phosphatidylethanolamine (1-16:0, 2-18:1) | endoplasmic reticulum membrane | - | LRO1 [YNR008W] | -
diacylglycerol acyltransferase (1-18:0, 2-18:1, 3-18:1), ER membrane | oleoyl-CoA + diglyceride (1-18:0, 2-18:1) -> CoA + triglyceride (1-18:0, 2-18:1, 3-18:1) | endoplasmic reticulum membrane | - | ARE2 [YNR019W] | -
PE (1-16:1, 2-18:1) diacylglycerol (1-18:0, 2-18:1) acyltransferase, ER membrane | triglyceride (1-18:0, 2-18:1, 3-18:1) + 1-acylglycerophosphoethanolamine (16:1) -> diglyceride (1-18:0, 2-18:1) + phosphatidylethanolamine (1-16:1, 2-18:1) | endoplasmic reticulum membrane | - | LRO1 [YNR008W] | -
diacylglycerol acyltransferase (1-18:0, 2-18:1, 3-18:1), ER membrane | oleoyl-CoA + diglyceride (1-18:0, 2-18:1) -> CoA + triglyceride (1-18:0, 2-18:1, 3-18:1) | endoplasmic reticulum membrane | - | DGA1 [YOR245C] | -
PE (1-18:0, 2-18:1) diacylglycerol (1-18:0, 2-18:1) acyltransferase, ER membrane | triglyceride (1-18:0, 2-18:1, 3-18:1) + 1-acylglycerophosphoethanolamine (18:0) -> diglyceride (1-18:0, 2-18:1) + phosphatidylethanolamine (1-18:0, 2-18:1) | endoplasmic reticulum membrane | - | LRO1 [YNR008W] | -
DAG kinase (1-18:0, 2-18:1), ER membrane | diglyceride (1-18:0, 2-18:1) + CTP -> H+ + phosphatidate (1-18:0, 2-18:1) + CDP | endoplasmic reticulum membrane | - | DGK1 [YOR311C] | -
PA phosphatase (1-18:0, 2-18:1), ER membrane | H2O + phosphatidate (1-18:0, 2-18:1) -> phosphate + diglyceride (1-18:0, 2-18:1) | endoplasmic reticulum membrane | - | PAH1 [YMR165C] | -
ethanolaminephosphotransferase (1-18:0, 2-18:1), ER membrane | diglyceride (1-18:0, 2-18:1) + CDP-ethanolamine -> H+ + CMP + phosphatidylethanolamine (1-18:0, 2-18:1) | endoplasmic reticulum membrane | - | EPT1 [YHR123W] | -
PE methyltransferase (1-18:0, 2-18:1), ER membrane | S-adenosyl-L-methionine + phosphatidylethanolamine (1-18:0, 2-18:1) -> H+ + S-adenosyl-L-homocysteine + phosphatidyl-N-methylethanolamine (1-18:0, 2-18:1) | endoplasmic reticulum membrane | - | CHO2 [YGR157W] | -
phosphatidyl-N-methylethanolamine methyltransferase (1-18:0, 2-18:1), ER membrane | S-adenosyl-L-methionine + phosphatidyl-N-methylethanolamine (1-18:0, 2-18:1) -> H+ + S-adenosyl-L-homocysteine + phosphatidyl-N,N-dimethylethanolamine (1-18:0, 2-18:1) | endoplasmic reticulum membrane | - | OPI3 [YJR073C] | -
phosphatidyl-N,N-dimethylethanolamine methyltransferase (1-18:0, 2-18:1), ER membrane | S-adenosyl-L-methionine + phosphatidyl-N,N-dimethylethanolamine (1-18:0, 2-18:1) -> H+ + S-adenosyl-L-homocysteine + phosphatidylcholine (1-18:0, 2-18:1) | endoplasmic reticulum membrane | - | OPI3 [YJR073C] | -
PC (1-18:0, 2-18:1) diacylglycerol (1-16:0, 2-16:1) acyltransferase, ER membrane | diglyceride (1-16:0, 2-16:1) + phosphatidylcholine (1-18:0, 2-18:1) -> triglyceride (1-16:0, 2-16:1, 3-18:1) + 1-acylglycerophosphocholine (18:0) | endoplasmic reticulum membrane | - | LRO1 [YNR008W] | -
PC (1-18:0, 2-18:1) diacylglycerol (1-16:1, 2-16:1) acyltransferase, ER membrane | triglyceride (1-16:1, 2-16:1, 3-18:1) + 1-acylglycerophosphocholine (18:0) -> diglyceride (1-16:1, 2-16:1) + phosphatidylcholine (1-18:0, 2-18:1) | endoplasmic reticulum membrane | - | LRO1 [YNR008W] | -
PE (1-18:1, 2-16:1) diacylglycerol (1-16:1, 2-16:1) acyltransferase, ER membrane | diglyceride (1-16:1, 2-16:1) + phosphatidylethanolamine (1-18:1, 2-16:1) -> triglyceride (1-16:1, 2-16:1, 3-16:1) + 1-acylglycerophosphoethanolamine (18:1) | endoplasmic reticulum membrane | - | LRO1 [YNR008W] | -
PE (1-18:1, 2-16:1) diacylglycerol (1-18:1, 2-16:1) acyltransferase, ER membrane | triglyceride (1-18:1, 2-16:1, 3-16:1) + 1-acylglycerophosphoethanolamine (18:1) -> diglyceride (1-18:1, 2-16:1) + phosphatidylethanolamine (1-18:1, 2-16:1) | endoplasmic reticulum membrane | - | LRO1 [YNR008W] | -
ethanolaminephosphotransferase (1-18:1, 2-16:1), ER membrane | diglyceride (1-18:1, 2-16:1) + CDP-ethanolamine -> H+ + CMP + phosphatidylethanolamine (1-18:1, 2-16:1) | endoplasmic reticulum membrane | - | EPT1 [YHR123W] | -
PE methyltransferase (1-18:1, 2-16:1), ER membrane | S-adenosyl-L-methionine + phosphatidylethanolamine (1-18:1, 2-16:1) -> H+ + S-adenosyl-L-homocysteine + phosphatidyl-N-methylethanolamine (1-18:1, 2-16:1) | endoplasmic reticulum membrane | - | CHO2 [YGR157W] | -
phosphatidyl-N-methylethanolamine methyltransferase (1-18:1, 2-16:1), ER membrane | S-adenosyl-L-methionine + phosphatidyl-N-methylethanolamine (1-18:1, 2-16:1) -> H+ + S-adenosyl-L-homocysteine + phosphatidyl-N,N-dimethylethanolamine (1-18:1, 2-16:1) | endoplasmic reticulum membrane | - | OPI3 [YJR073C] | -
phosphatidyl-N,N-dimethylethanolamine methyltransferase (1-18:1, 2-16:1), ER membrane | S-adenosyl-L-methionine + phosphatidyl-N,N-dimethylethanolamine (1-18:1, 2-16:1) -> H+ + S-adenosyl-L-homocysteine + phosphatidylcholine (1-18:1, 2-16:1) | endoplasmic reticulum membrane | - | OPI3 [YJR073C] | -
PC (1-18:1, 2-16:1) diacylglycerol (1-16:0, 2-16:1) acyltransferase, ER membrane | diglyceride (1-16:0, 2-16:1) + phosphatidylcholine (1-18:1, 2-16:1) -> triglyceride (1-16:0, 2-16:1, 3-16:1) + 1-acylglycerophosphocholine (18:1) | endoplasmic reticulum membrane | - | LRO1 [YNR008W] | -
PC (1-18:1, 2-18:1) diacylglycerol (1-16:1, 2-16:1) acyltransferase, ER membrane | triglyceride (1-16:1, 2-16:1, 3-18:1) + 1-acylglycerophosphocholine (18:1) -> diglyceride (1-16:1, 2-16:1) + phosphatidylcholine (1-18:1, 2-18:1) | endoplasmic reticulum membrane | - | LRO1 [YNR008W] | -
PE (1-16:0, 2-18:1) diacylglycerol (1-16:1, 2-16:1) acyltransferase, ER membrane | diglyceride (1-16:1, 2-16:1) + phosphatidylethanolamine (1-16:0, 2-18:1) -> triglyceride (1-16:1, 2-16:1, 3-18:1) + 1-acylglycerophosphoethanolamine (16:0) | endoplasmic reticulum membrane | - | LRO1 [YNR008W] | -
PC (1-16:0, 2-18:1) diacylglycerol (1-16:1, 2-16:1) acyltransferase, ER membrane | triglyceride (1-16:1, 2-16:1, 3-18:1) + 1-acylglycerophosphocholine (16:0) -> diglyceride (1-16:1, 2-16:1) + phosphatidylcholine (1-16:0, 2-18:1) | endoplasmic reticulum membrane | - | LRO1 [YNR008W] | -
PE (1-16:1, 2-18:1) diacylglycerol (1-16:1, 2-16:1) acyltransferase, ER membrane | diglyceride (1-16:1, 2-16:1) + phosphatidylethanolamine (1-16:1, 2-18:1) -> triglyceride (1-16:1, 2-16:1, 3-18:1) + 1-acylglycerophosphoethanolamine (16:1) | endoplasmic reticulum membrane | - | LRO1 [YNR008W] | -
PC (1-16:1, 2-18:1) diacylglycerol (1-16:1, 2-16:1) acyltransferase, ER membrane | triglyceride (1-16:1, 2-16:1, 3-18:1) + 1-acylglycerophosphocholine (16:1) -> diglyceride (1-16:1, 2-16:1) + phosphatidylcholine (1-16:1, 2-18:1) | endoplasmic reticulum membrane | - | LRO1 [YNR008W] | -
PE (1-18:0, 2-18:1) diacylglycerol (1-16:1, 2-16:1) acyltransferase, ER membrane | diglyceride (1-16:1, 2-16:1) + phosphatidylethanolamine (1-18:0, 2-18:1) -> triglyceride (1-16:1, 2-16:1, 3-18:1) + 1-acylglycerophosphoethanolamine (18:0) | endoplasmic reticulum membrane | - | LRO1 [YNR008W] | -
PE (1-18:0, 2-16:1) diacylglycerol (1-18:1, 2-18:1) acyltransferase, ER membrane | triglyceride (1-18:1, 2-18:1, 3-16:1) + 1-acylglycerophosphoethanolamine (18:0) -> diglyceride (1-18:1, 2-18:1) + phosphatidylethanolamine (1-18:0, 2-16:1) | endoplasmic reticulum membrane | - | LRO1 [YNR008W] | -
diacylglycerol acyltransferase (1-18:1, 2-18:1, 3-16:0), ER membrane | palmitoyl-CoA + diglyceride (1-18:1, 2-18:1) -> CoA + triglyceride (1-18:1, 2-18:1, 3-16:0) | endoplasmic reticulum membrane | - | ARE1 [YCR048W] | -
diacylglycerol acyltransferase (1-18:1, 2-18:1, 3-16:0), ER membrane | palmitoyl-CoA + diglyceride (1-18:1, 2-18:1) -> CoA + triglyceride (1-18:1, 2-18:1, 3-16:0) | endoplasmic reticulum membrane | - | ARE2 [YNR019W] | -
diacylglycerol acyltransferase (1-18:1, 2-18:1, 3-16:0), ER membrane | palmitoyl-CoA + diglyceride (1-18:1, 2-18:1) -> CoA + triglyceride (1-18:1, 2-18:1, 3-16:0) | endoplasmic reticulum membrane | - | DGA1 [YOR245C] | -
diacylglycerol acyltransferase (1-18:1, 2-18:1, 3-16:1), ER membrane | palmitoleoyl-CoA(4-) + diglyceride (1-18:1, 2-18:1) -> CoA + triglyceride (1-18:1, 2-18:1, 3-16:1) | endoplasmic reticulum membrane | - | ARE1 [YCR048W] | -
PE (1-16:0, 2-16:1) diacylglycerol (1-18:1, 2-18:1) acyltransferase, ER membrane | triglyceride (1-18:1, 2-18:1, 3-16:1) + 1-acylglycerophosphoethanolamine (16:0) -> diglyceride (1-18:1, 2-18:1) + phosphatidylethanolamine (1-16:0, 2-16:1) | endoplasmic reticulum membrane | - | LRO1 [YNR008W] | -
diacylglycerol acyltransferase (1-18:1, 2-18:1, 3-16:1), ER membrane | palmitoleoyl-CoA(4-) + diglyceride (1-18:1, 2-18:1) -> CoA + triglyceride (1-18:1, 2-18:1, 3-16:1) | endoplasmic reticulum membrane | - | ARE2 [YNR019W] | -
PE (1-16:1, 2-16:1) diacylglycerol (1-18:1, 2-18:1) acyltransferase, ER membrane | triglyceride (1-18:1, 2-18:1, 3-16:1) + 1-acylglycerophosphoethanolamine (16:1) -> diglyceride (1-18:1, 2-18:1) + phosphatidylethanolamine (1-16:1, 2-16:1) | endoplasmic reticulum membrane | - | LRO1 [YNR008W] | -
diacylglycerol acyltransferase (1-18:1, 2-18:1, 3-16:1), ER membrane | palmitoleoyl-CoA(4-) + diglyceride (1-18:1, 2-18:1) -> CoA + triglyceride (1-18:1, 2-18:1, 3-16:1) | endoplasmic reticulum membrane | - | DGA1 [YOR245C] | -
PE (1-18:1, 2-16:1) diacylglycerol (1-18:1, 2-18:1) acyltransferase, ER membrane | triglyceride (1-18:1, 2-18:1, 3-16:1) + 1-acylglycerophosphoethanolamine (18:1) -> diglyceride (1-18:1, 2-18:1) + phosphatidylethanolamine (1-18:1, 2-16:1) | endoplasmic reticulum membrane | - | LRO1 [YNR008W] | -
diacylglycerol acyltransferase (1-18:1, 2-18:1, 3-18:0), ER membrane | stearoyl-CoA + diglyceride (1-18:1, 2-18:1) -> CoA + triglyceride (1-18:1, 2-18:1, 3-18:0) | endoplasmic reticulum membrane | - | ARE1 [YCR048W] | -
diacylglycerol acyltransferase (1-18:1, 2-18:1, 3-18:0), ER membrane | stearoyl-CoA + diglyceride (1-18:1, 2-18:1) -> CoA + triglyceride (1-18:1, 2-18:1, 3-18:0) | endoplasmic reticulum membrane | - | ARE2 [YNR019W] | -
diacylglycerol acyltransferase (1-18:1, 2-18:1, 3-18:0), ER membrane | stearoyl-CoA + diglyceride (1-18:1, 2-18:1) -> CoA + triglyceride (1-18:1, 2-18:1, 3-18:0) | endoplasmic reticulum membrane | - | DGA1 [YOR245C] | -
diacylglycerol acyltransferase (1-18:1, 2-18:1, 3-18:1), ER membrane | oleoyl-CoA + diglyceride (1-18:1, 2-18:1) -> CoA + triglyceride (1-18:1, 2-18:1, 3-18:1) | endoplasmic reticulum membrane | - | ARE1 [YCR048W] | -
PE (1-16:0, 2-18:1) diacylglycerol (1-18:1, 2-18:1) acyltransferase, ER membrane | triglyceride (1-18:1, 2-18:1, 3-18:1) + 1-acylglycerophosphoethanolamine (16:0) -> diglyceride (1-18:1, 2-18:1) + phosphatidylethanolamine (1-16:0, 2-18:1) | endoplasmic reticulum membrane | - | LRO1 [YNR008W] | -
diacylglycerol acyltransferase (1-18:1, 2-18:1, 3-18:1), ER membrane | oleoyl-CoA + diglyceride (1-18:1, 2-18:1) -> CoA + triglyceride (1-18:1, 2-18:1, 3-18:1) | endoplasmic reticulum membrane | - | ARE2 [YNR019W] | -
PE (1-16:1, 2-18:1) diacylglycerol (1-18:1, 2-18:1) acyltransferase, ER membrane | triglyceride (1-18:1, 2-18:1, 3-18:1) + 1-acylglycerophosphoethanolamine (16:1) -> diglyceride (1-18:1, 2-18:1) + phosphatidylethanolamine (1-16:1, 2-18:1) | endoplasmic reticulum membrane | - | LRO1 [YNR008W] | -
diacylglycerol acyltransferase (1-18:1, 2-18:1, 3-18:1), ER membrane | oleoyl-CoA + diglyceride (1-18:1, 2-18:1) -> CoA + triglyceride (1-18:1, 2-18:1, 3-18:1) | endoplasmic reticulum membrane | - | DGA1 [YOR245C] | -
PE (1-18:0, 2-18:1) diacylglycerol (1-18:1, 2-18:1) acyltransferase, ER membrane | triglyceride (1-18:1, 2-18:1, 3-18:1) + 1-acylglycerophosphoethanolamine (18:0) -> diglyceride (1-18:1, 2-18:1) + phosphatidylethanolamine (1-18:0, 2-18:1) | endoplasmic reticulum membrane | - | LRO1 [YNR008W] | -
DAG kinase (1-18:1, 2-18:1), ER membrane | diglyceride (1-18:1, 2-18:1) + CTP -> H+ + phosphatidate (1-18:1, 2-18:1) + CDP | endoplasmic reticulum membrane | - | DGK1 [YOR311C] | -
PA phosphatase (1-18:1, 2-18:1), ER membrane | H2O + phosphatidate (1-18:1, 2-18:1) -> phosphate + diglyceride (1-18:1, 2-18:1) | endoplasmic reticulum membrane | - | PAH1 [YMR165C] | -
ethanolaminephosphotransferase (1-18:1, 2-18:1), ER membrane | diglyceride (1-18:1, 2-18:1) + CDP-ethanolamine -> H+ + CMP + phosphatidylethanolamine (1-18:1, 2-18:1) | endoplasmic reticulum membrane | - | EPT1 [YHR123W] | -
PE methyltransferase (1-18:1, 2-18:1), ER membrane | S-adenosyl-L-methionine + phosphatidylethanolamine (1-18:1, 2-18:1) -> H+ + S-adenosyl-L-homocysteine + phosphatidyl-N-methylethanolamine (1-18:1, 2-18:1) | endoplasmic reticulum membrane | - | CHO2 [YGR157W] | -
phosphatidyl-N-methylethanolamine methyltransferase (1-18:1, 2-18:1), ER membrane | S-adenosyl-L-methionine + phosphatidyl-N-methylethanolamine (1-18:1, 2-18:1) -> H+ + S-adenosyl-L-homocysteine + phosphatidyl-N,N-dimethylethanolamine (1-18:1, 2-18:1) | endoplasmic reticulum membrane | - | OPI3 [YJR073C] | -
phosphatidyl-N,N-dimethylethanolamine methyltransferase (1-18:1, 2-18:1), ER membrane | S-adenosyl-L-methionine + phosphatidyl-N,N-dimethylethanolamine (1-18:1, 2-18:1) -> H+ + S-adenosyl-L-homocysteine + phosphatidylcholine (1-18:1, 2-18:1) | endoplasmic reticulum membrane | - | OPI3 [YJR073C] | -
PC (1-18:1, 2-18:1) diacylglycerol (1-16:0, 2-16:1) acyltransferase, ER membrane | diglyceride (1-16:0, 2-16:1) + phosphatidylcholine (1-18:1, 2-18:1) -> triglyceride (1-16:0, 2-16:1, 3-18:1) + 1-acylglycerophosphocholine (18:1) | endoplasmic reticulum membrane | - | LRO1 [YNR008W] | -
PC (1-18:1, 2-18:1) diacylglycerol (1-18:0, 2-16:1) acyltransferase, ER membrane | triglyceride (1-18:0, 2-16:1, 3-18:1) + 1-acylglycerophosphocholine (18:1) -> diglyceride (1-18:0, 2-16:1) + phosphatidylcholine (1-18:1, 2-18:1) | endoplasmic reticulum membrane | - | LRO1 [YNR008W] | -
PE (1-18:1, 2-16:1) diacylglycerol (1-18:0, 2-16:1) acyltransferase, ER membrane | diglyceride (1-18:0, 2-16:1) + phosphatidylethanolamine (1-18:1, 2-16:1) -> triglyceride (1-18:0, 2-16:1, 3-16:1) + 1-acylglycerophosphoethanolamine (18:1) | endoplasmic reticulum membrane | - | LRO1 [YNR008W] | -
PE (1-18:1, 2-18:1) diacylglycerol (1-18:1, 2-16:1) acyltransferase, ER membrane | triglyceride (1-18:1, 2-16:1, 3-18:1) + 1-acylglycerophosphoethanolamine (18:1) -> diglyceride (1-18:1, 2-16:1) + phosphatidylethanolamine (1-18:1, 2-18:1) | endoplasmic reticulum membrane | - | LRO1 [YNR008W] | -
cholinephosphotransferase (1-18:1, 2-16:1), ER membrane | diglyceride (1-18:1, 2-16:1) + CDP-choline -> H+ + CMP + phosphatidylcholine (1-18:1, 2-16:1) | endoplasmic reticulum membrane | - | EPT1 [YHR123W] | -
PC (1-18:1, 2-16:1) diacylglycerol (1-16:1, 2-16:1) acyltransferase, ER membrane | diglyceride (1-16:1, 2-16:1) + phosphatidylcholine (1-18:1, 2-16:1) -> triglyceride (1-16:1, 2-16:1, 3-16:1) + 1-acylglycerophosphocholine (18:1) | endoplasmic reticulum membrane | - | LRO1 [YNR008W] | -
PC (1-18:1, 2-16:1) diacylglycerol (1-18:1, 2-16:1) acyltransferase, ER membrane | triglyceride (1-18:1, 2-16:1, 3-16:1) + 1-acylglycerophosphocholine (18:1) -> diglyceride (1-18:1, 2-16:1) + phosphatidylcholine (1-18:1, 2-16:1) | endoplasmic reticulum membrane | - | LRO1 [YNR008W] | -
cholinephosphotransferase (1-18:1, 2-16:1), ER membrane | diglyceride (1-18:1, 2-16:1) + CDP-choline -> H+ + CMP + phosphatidylcholine (1-18:1, 2-16:1) | endoplasmic reticulum membrane | - | CPT1 [YNL130C] | -
PC (1-18:1, 2-16:1) diacylglycerol (1-18:0, 2-16:1) acyltransferase, ER membrane | diglyceride (1-18:0, 2-16:1) + phosphatidylcholine (1-18:1, 2-16:1) -> triglyceride (1-18:0, 2-16:1, 3-16:1) + 1-acylglycerophosphocholine (18:1) | endoplasmic reticulum membrane | - | LRO1 [YNR008W] | -
PC (1-18:1, 2-18:1) diacylglycerol (1-18:1, 2-16:1) acyltransferase, ER membrane | triglyceride (1-18:1, 2-16:1, 3-18:1) + 1-acylglycerophosphocholine (18:1) -> diglyceride (1-18:1, 2-16:1) + phosphatidylcholine (1-18:1, 2-18:1) | endoplasmic reticulum membrane | - | LRO1 [YNR008W] | -
PE (1-16:0, 2-16:1) diacylglycerol (1-18:1, 2-16:1) acyltransferase, ER membrane | diglyceride (1-18:1, 2-16:1) + phosphatidylethanolamine (1-16:0, 2-16:1) -> triglyceride (1-18:1, 2-16:1, 3-16:1) + 1-acylglycerophosphoethanolamine (16:0) | endoplasmic reticulum membrane | - | LRO1 [YNR008W] | -
PC (1-16:0, 2-16:1) diacylglycerol (1-18:1, 2-16:1) acyltransferase, ER membrane | triglyceride (1-18:1, 2-16:1, 3-16:1) + 1-acylglycerophosphocholine (16:0) -> diglyceride (1-18:1, 2-16:1) + phosphatidylcholine (1-16:0, 2-16:1) | endoplasmic reticulum membrane | - | LRO1 [YNR008W] | -
PE (1-16:1, 2-16:1) diacylglycerol (1-18:1, 2-16:1) acyltransferase, ER membrane | diglyceride (1-18:1, 2-16:1) + phosphatidylethanolamine (1-16:1, 2-16:1) -> triglyceride (1-18:1, 2-16:1, 3-16:1) + 1-acylglycerophosphoethanolamine (16:1) | endoplasmic reticulum membrane | - | LRO1 [YNR008W] | -
PC (1-16:1, 2-16:1) diacylglycerol (1-18:1, 2-16:1) acyltransferase, ER membrane | triglyceride (1-18:1, 2-16:1, 3-16:1) + 1-acylglycerophosphocholine (16:1) -> diglyceride (1-18:1, 2-16:1) + phosphatidylcholine (1-16:1, 2-16:1) | endoplasmic reticulum membrane | - | LRO1 [YNR008W] | -
PE (1-18:0, 2-16:1) diacylglycerol (1-18:1, 2-16:1) acyltransferase, ER membrane | diglyceride (1-18:1, 2-16:1) + phosphatidylethanolamine (1-18:0, 2-16:1) -> triglyceride (1-18:1, 2-16:1, 3-16:1) + 1-acylglycerophosphoethanolamine (18:0) | endoplasmic reticulum membrane | - | LRO1 [YNR008W] | -
PC (1-18:0, 2-16:1) diacylglycerol (1-18:1, 2-16:1) acyltransferase, ER membrane | triglyceride (1-18:1, 2-16:1, 3-16:1) + 1-acylglycerophosphocholine (18:0) -> diglyceride (1-18:1, 2-16:1) + phosphatidylcholine (1-18:0, 2-16:1) | endoplasmic reticulum membrane | - | LRO1 [YNR008W] | -
PE (1-18:1, 2-16:1) diacylglycerol (1-18:1, 2-16:1) acyltransferase, ER membrane | diglyceride (1-18:1, 2-16:1) + phosphatidylethanolamine (1-18:1, 2-16:1) -> triglyceride (1-18:1, 2-16:1, 3-16:1) + 1-acylglycerophosphoethanolamine (18:1) | endoplasmic reticulum membrane | - | LRO1 [YNR008W] | -
PE (1-18:1, 2-18:1) diacylglycerol (1-16:0, 2-18:1) acyltransferase, ER membrane | triglyceride (1-16:0, 2-18:1, 3-18:1) + 1-acylglycerophosphoethanolamine (18:1) -> diglyceride (1-16:0, 2-18:1) + phosphatidylethanolamine (1-18:1, 2-18:1) | endoplasmic reticulum membrane | - | LRO1 [YNR008W] | -
cholinephosphotransferase (1-16:0, 2-18:1), ER membrane | diglyceride (1-16:0, 2-18:1) + CDP-choline -> H+ + CMP + phosphatidylcholine (1-16:0, 2-18:1) | endoplasmic reticulum membrane | - | EPT1 [YHR123W] | -
PC (1-16:0, 2-18:1) diacylglycerol (1-16:1, 2-16:1) acyltransferase, ER membrane | diglyceride (1-16:1, 2-16:1) + phosphatidylcholine (1-16:0, 2-18:1) -> triglyceride (1-16:1, 2-16:1, 3-18:1) + 1-acylglycerophosphocholine (16:0) | endoplasmic reticulum membrane | - | LRO1 [YNR008W] | -
PC (1-16:0, 2-18:1) diacylglycerol (1-18:0, 2-16:1) acyltransferase, ER membrane | triglyceride (1-18:0, 2-16:1, 3-18:1) + 1-acylglycerophosphocholine (16:0) -> diglyceride (1-18:0, 2-16:1) + phosphatidylcholine (1-16:0, 2-18:1) | endoplasmic reticulum membrane | - | LRO1 [YNR008W] | -
PE (1-16:0, 2-18:1) diacylglycerol (1-18:0, 2-16:1) acyltransferase, ER membrane | diglyceride (1-18:0, 2-16:1) + phosphatidylethanolamine (1-16:0, 2-18:1) -> triglyceride (1-18:0, 2-16:1, 3-18:1) + 1-acylglycerophosphoethanolamine (16:0) | endoplasmic reticulum membrane | - | LRO1 [YNR008W] | -
PC (1-16:1, 2-18:1) diacylglycerol (1-18:0, 2-16:1) acyltransferase, ER membrane | triglyceride (1-18:0, 2-16:1, 3-18:1) + 1-acylglycerophosphocholine (16:1) -> diglyceride (1-18:0, 2-16:1) + phosphatidylcholine (1-16:1, 2-18:1) | endoplasmic reticulum membrane | - | LRO1 [YNR008W] | -
PE (1-16:1, 2-18:1) diacylglycerol (1-18:0, 2-16:1) acyltransferase, ER membrane | diglyceride (1-18:0, 2-16:1) + phosphatidylethanolamine (1-16:1, 2-18:1) -> triglyceride (1-18:0, 2-16:1, 3-18:1) + 1-acylglycerophosphoethanolamine (16:1) | endoplasmic reticulum membrane | - | LRO1 [YNR008W] | -
PC (1-18:0, 2-18:1) diacylglycerol (1-18:0, 2-16:1) acyltransferase, ER membrane | triglyceride (1-18:0, 2-16:1, 3-18:1) + 1-acylglycerophosphocholine (18:0) -> diglyceride (1-18:0, 2-16:1) + phosphatidylcholine (1-18:0, 2-18:1) | endoplasmic reticulum membrane | - | LRO1 [YNR008W] | -
PE (1-18:0, 2-18:1) diacylglycerol (1-18:0, 2-16:1) acyltransferase, ER membrane | diglyceride (1-18:0, 2-16:1) + phosphatidylethanolamine (1-18:0, 2-18:1) -> triglyceride (1-18:0, 2-16:1, 3-18:1) + 1-acylglycerophosphoethanolamine (18:0) | endoplasmic reticulum membrane | - | LRO1 [YNR008W] | -
PE (1-18:1, 2-18:1) diacylglycerol (1-18:0, 2-16:1) acyltransferase, ER membrane | diglyceride (1-18:0, 2-16:1) + phosphatidylethanolamine (1-18:1, 2-18:1) -> triglyceride (1-18:0, 2-16:1, 3-18:1) + 1-acylglycerophosphoethanolamine (18:1) | endoplasmic reticulum membrane | - | LRO1 [YNR008W] | -
PE (1-18:1, 2-18:1) diacylglycerol (1-16:1, 2-18:1) acyltransferase, ER membrane | triglyceride (1-16:1, 2-18:1, 3-18:1) + 1-acylglycerophosphoethanolamine (18:1) -> diglyceride (1-16:1, 2-18:1) + phosphatidylethanolamine (1-18:1, 2-18:1) | endoplasmic reticulum membrane | - | LRO1 [YNR008W] | -
cholinephosphotransferase (1-16:1, 2-18:1), ER membrane | diglyceride (1-16:1, 2-18:1) + CDP-choline -> H+ + CMP + phosphatidylcholine (1-16:1, 2-18:1) | endoplasmic reticulum membrane | - | EPT1 [YHR123W] | -
PC (1-16:1, 2-18:1) diacylglycerol (1-16:1, 2-16:1) acyltransferase, ER membrane | diglyceride (1-16:1, 2-16:1) + phosphatidylcholine (1-16:1, 2-18:1) -> triglyceride (1-16:1, 2-16:1, 3-18:1) + 1-acylglycerophosphocholine (16:1) | endoplasmic reticulum membrane | - | LRO1 [YNR008W] | -
PC (1-16:1, 2-18:1) diacylglycerol (1-18:1, 2-16:1) acyltransferase, ER membrane | triglyceride (1-18:1, 2-16:1, 3-18:1) + 1-acylglycerophosphocholine (16:1) -> diglyceride (1-18:1, 2-16:1) + phosphatidylcholine (1-16:1, 2-18:1) | endoplasmic reticulum membrane | - | LRO1 [YNR008W] | -
PE (1-16:0, 2-18:1) diacylglycerol (1-18:1, 2-16:1) acyltransferase, ER membrane | diglyceride (1-18:1, 2-16:1) + phosphatidylethanolamine (1-16:0, 2-18:1) -> triglyceride (1-18:1, 2-16:1, 3-18:1) + 1-acylglycerophosphoethanolamine (16:0) | endoplasmic reticulum membrane | - | LRO1 [YNR008W] | -
PC (1-16:0, 2-18:1) diacylglycerol (1-18:1, 2-16:1) acyltransferase, ER membrane | triglyceride (1-18:1, 2-16:1, 3-18:1) + 1-acylglycerophosphocholine (16:0) -> diglyceride (1-18:1, 2-16:1) + phosphatidylcholine (1-16:0, 2-18:1) | endoplasmic reticulum membrane | - | LRO1 [YNR008W] | -
PE (1-16:1, 2-18:1) diacylglycerol (1-18:1, 2-16:1) acyltransferase, ER membrane | diglyceride (1-18:1, 2-16:1) + phosphatidylethanolamine (1-16:1, 2-18:1) -> triglyceride (1-18:1, 2-16:1, 3-18:1) + 1-acylglycerophosphoethanolamine (16:1) | endoplasmic reticulum membrane | - | LRO1 [YNR008W] | -
PC (1-18:0, 2-18:1) diacylglycerol (1-18:1, 2-16:1) acyltransferase, ER membrane | triglyceride (1-18:1, 2-16:1, 3-18:1) + 1-acylglycerophosphocholine (18:0) -> diglyceride (1-18:1, 2-16:1) + phosphatidylcholine (1-18:0, 2-18:1) | endoplasmic reticulum membrane | - | LRO1 [YNR008W] | -
PE (1-18:0, 2-18:1) diacylglycerol (1-18:1, 2-16:1) acyltransferase, ER membrane | diglyceride (1-18:1, 2-16:1) + phosphatidylethanolamine (1-18:0, 2-18:1) -> triglyceride (1-18:1, 2-16:1, 3-18:1) + 1-acylglycerophosphoethanolamine (18:0) | endoplasmic reticulum membrane | - | LRO1 [YNR008W] | -
PE (1-18:1, 2-18:1) diacylglycerol (1-18:1, 2-16:1) acyltransferase, ER membrane | diglyceride (1-18:1, 2-16:1) + phosphatidylethanolamine (1-18:1, 2-18:1) -> triglyceride (1-18:1, 2-16:1, 3-18:1) + 1-acylglycerophosphoethanolamine (18:1) | endoplasmic reticulum membrane | - | LRO1 [YNR008W] | -
PE (1-18:1, 2-18:1) diacylglycerol (1-18:0, 2-18:1) acyltransferase, ER membrane | triglyceride (1-18:0, 2-18:1, 3-18:1) + 1-acylglycerophosphoethanolamine (18:1) -> diglyceride (1-18:0, 2-18:1) + phosphatidylethanolamine (1-18:1, 2-18:1) | endoplasmic reticulum membrane | - | LRO1 [YNR008W] | -
cholinephosphotransferase (1-18:0, 2-18:1), ER membrane | diglyceride (1-18:0, 2-18:1) + CDP-choline -> H+ + CMP + phosphatidylcholine (1-18:0, 2-18:1) | endoplasmic reticulum membrane | - | EPT1 [YHR123W] | -
PC (1-18:0, 2-18:1) diacylglycerol (1-16:1, 2-16:1) acyltransferase, ER membrane | diglyceride (1-16:1, 2-16:1) + phosphatidylcholine (1-18:0, 2-18:1) -> triglyceride (1-16:1, 2-16:1, 3-18:1) + 1-acylglycerophosphocholine (18:0) | endoplasmic reticulum membrane | - | LRO1 [YNR008W] | -
PC (1-18:0, 2-16:1) diacylglycerol (1-16:0, 2-18:1) acyltransferase, ER membrane | triglyceride (1-16:0, 2-18:1, 3-16:1) + 1-acylglycerophosphocholine (18:0) -> diglyceride (1-16:0, 2-18:1) + phosphatidylcholine (1-18:0, 2-16:1) | endoplasmic reticulum membrane | - | LRO1 [YNR008W] | -
cholinephosphotransferase (1-16:0, 2-18:1), ER membrane | diglyceride (1-16:0, 2-18:1) + CDP-choline -> H+ + CMP + phosphatidylcholine (1-16:0, 2-18:1) | endoplasmic reticulum membrane | - | CPT1 [YNL130C] | -
PC (1-16:0, 2-18:1) diacylglycerol (1-18:0, 2-16:1) acyltransferase, ER membrane | diglyceride (1-18:0, 2-16:1) + phosphatidylcholine (1-16:0, 2-18:1) -> triglyceride (1-18:0, 2-16:1, 3-18:1) + 1-acylglycerophosphocholine (16:0) | endoplasmic reticulum membrane | - | LRO1 [YNR008W] | -
PC (1-16:0, 2-16:1) diacylglycerol (1-16:0, 2-18:1) acyltransferase, ER membrane | triglyceride (1-16:0, 2-18:1, 3-16:1) + 1-acylglycerophosphocholine (16:0) -> diglyceride (1-16:0, 2-18:1) + phosphatidylcholine (1-16:0, 2-16:1) | endoplasmic reticulum membrane | - | LRO1 [YNR008W] | -
PE (1-16:0, 2-16:1) diacylglycerol (1-16:0, 2-18:1) acyltransferase, ER membrane | diglyceride (1-16:0, 2-18:1) + phosphatidylethanolamine (1-16:0, 2-16:1) -> triglyceride (1-16:0, 2-18:1, 3-16:1) + 1-acylglycerophosphoethanolamine (16:0) | endoplasmic reticulum membrane | - | LRO1 [YNR008W] | -
PC (1-16:1, 2-16:1) diacylglycerol (1-16:0, 2-18:1) acyltransferase, ER membrane | triglyceride (1-16:0, 2-18:1, 3-16:1) + 1-acylglycerophosphocholine (16:1) -> diglyceride (1-16:0, 2-18:1) + phosphatidylcholine (1-16:1, 2-16:1) | endoplasmic reticulum membrane | - | LRO1 [YNR008W] | -
PE (1-16:1, 2-16:1) diacylglycerol (1-16:0, 2-18:1) acyltransferase, ER membrane | diglyceride (1-16:0, 2-18:1) + phosphatidylethanolamine (1-16:1, 2-16:1) -> triglyceride (1-16:0, 2-18:1, 3-16:1) + 1-acylglycerophosphoethanolamine (16:1) | endoplasmic reticulum membrane | - | LRO1 [YNR008W] | -
PC (1-18:1, 2-16:1) diacylglycerol (1-16:0, 2-18:1) acyltransferase, ER membrane | triglyceride (1-16:0, 2-18:1, 3-16:1) + 1-acylglycerophosphocholine (18:1) -> diglyceride (1-16:0, 2-18:1) + phosphatidylcholine (1-18:1, 2-16:1) | endoplasmic reticulum membrane | - | LRO1 [YNR008W] | -
PE (1-18:0, 2-16:1) diacylglycerol (1-16:0, 2-18:1) acyltransferase, ER membrane | diglyceride (1-16:0, 2-18:1) + phosphatidylethanolamine (1-18:0, 2-16:1) -> triglyceride (1-16:0, 2-18:1, 3-16:1) + 1-acylglycerophosphoethanolamine (18:0) | endoplasmic reticulum membrane | - | LRO1 [YNR008W] | -
PE (1-18:1, 2-16:1) diacylglycerol (1-16:0, 2-18:1) acyltransferase, ER membrane | diglyceride (1-16:0, 2-18:1) + phosphatidylethanolamine (1-18:1, 2-16:1) -> triglyceride (1-16:0, 2-18:1, 3-16:1) + 1-acylglycerophosphoethanolamine (18:1) | endoplasmic reticulum membrane | - | LRO1 [YNR008W] | -
PE (1-18:1, 2-18:1) diacylglycerol (1-18:1, 2-18:1) acyltransferase, ER membrane | triglyceride (1-18:1, 2-18:1, 3-18:1) + 1-acylglycerophosphoethanolamine (18:1) -> diglyceride (1-18:1, 2-18:1) + phosphatidylethanolamine (1-18:1, 2-18:1) | endoplasmic reticulum membrane | - | LRO1 [YNR008W] | -
cholinephosphotransferase (1-18:1, 2-18:1), ER membrane | diglyceride (1-18:1, 2-18:1) + CDP-choline -> H+ + CMP + phosphatidylcholine (1-18:1, 2-18:1) | endoplasmic reticulum membrane | - | EPT1 [YHR123W] | -
PC (1-18:1, 2-18:1) diacylglycerol (1-16:1, 2-16:1) acyltransferase, ER membrane | diglyceride (1-16:1, 2-16:1) + phosphatidylcholine (1-18:1, 2-18:1) -> triglyceride (1-16:1, 2-16:1, 3-18:1) + 1-acylglycerophosphocholine (18:1) | endoplasmic reticulum membrane | - | LRO1 [YNR008W] | -
PC (1-18:1, 2-18:1) diacylglycerol (1-16:0, 2-18:1) acyltransferase, ER membrane | triglyceride (1-16:0, 2-18:1, 3-18:1) + 1-acylglycerophosphocholine (18:1) -> diglyceride (1-16:0, 2-18:1) + phosphatidylcholine (1-18:1, 2-18:1) | endoplasmic reticulum membrane | - | LRO1 [YNR008W] | -
PE (1-16:0, 2-18:1) diacylglycerol (1-16:0, 2-18:1) acyltransferase, ER membrane | diglyceride (1-16:0, 2-18:1) + phosphatidylethanolamine (1-16:0, 2-18:1) -> triglyceride (1-16:0, 2-18:1, 3-18:1) + 1-acylglycerophosphoethanolamine (16:0) | endoplasmic reticulum membrane | - | LRO1 [YNR008W] | -
PC (1-16:0, 2-18:1) diacylglycerol (1-16:0, 2-18:1) acyltransferase, ER membrane | triglyceride (1-16:0, 2-18:1, 3-18:1) + 1-acylglycerophosphocholine (16:0) -> diglyceride (1-16:0, 2-18:1) + phosphatidylcholine (1-16:0, 2-18:1) | endoplasmic reticulum membrane | - | LRO1 [YNR008W] | -
PE (1-16:1, 2-18:1) diacylglycerol (1-16:0, 2-18:1) acyltransferase, ER membrane | diglyceride (1-16:0, 2-18:1) + phosphatidylethanolamine (1-16:1, 2-18:1) -> triglyceride (1-16:0, 2-18:1, 3-18:1) + 1-acylglycerophosphoethanolamine (16:1) | endoplasmic reticulum membrane | - | LRO1 [YNR008W] | -
PC (1-16:1, 2-18:1) diacylglycerol (1-16:0, 2-18:1) acyltransferase, ER membrane | triglyceride (1-16:0, 2-18:1, 3-18:1) + 1-acylglycerophosphocholine (16:1) -> diglyceride (1-16:0, 2-18:1) + phosphatidylcholine (1-16:1, 2-18:1) | endoplasmic reticulum membrane | - | LRO1 [YNR008W] | -
PE (1-18:0, 2-18:1) diacylglycerol (1-16:0, 2-18:1) acyltransferase, ER membrane | diglyceride (1-16:0, 2-18:1) + phosphatidylethanolamine (1-18:0, 2-18:1) -> triglyceride (1-16:0, 2-18:1, 3-18:1) + 1-acylglycerophosphoethanolamine (18:0) | endoplasmic reticulum membrane | - | LRO1 [YNR008W] | -
PC (1-18:0, 2-18:1) diacylglycerol (1-16:0, 2-18:1) acyltransferase, ER membrane | triglyceride (1-16:0, 2-18:1, 3-18:1) + 1-acylglycerophosphocholine (18:0) -> diglyceride (1-16:0, 2-18:1) + phosphatidylcholine (1-18:0, 2-18:1) | endoplasmic reticulum membrane | - | LRO1 [YNR008W] | -
PE (1-18:1, 2-18:1) diacylglycerol (1-16:0, 2-18:1) acyltransferase, ER membrane | diglyceride (1-16:0, 2-18:1) + phosphatidylethanolamine (1-18:1, 2-18:1) -> triglyceride (1-16:0, 2-18:1, 3-18:1) + 1-acylglycerophosphoethanolamine (18:1) | endoplasmic reticulum membrane | - | LRO1 [YNR008W] | -
PC (1-16:0, 2-16:1) diacylglycerol (1-16:0, 2-18:1) acyltransferase, ER membrane | diglyceride (1-16:0, 2-18:1) + phosphatidylcholine (1-16:0, 2-16:1) -> triglyceride (1-16:0, 2-18:1, 3-16:1) + 1-acylglycerophosphocholine (16:0) | endoplasmic reticulum membrane | - | LRO1 [YNR008W] | -
PC (1-16:0, 2-16:1) diacylglycerol (1-16:1, 2-18:1) acyltransferase, ER membrane | triglyceride (1-16:1, 2-18:1, 3-16:1) + 1-acylglycerophosphocholine (16:0) -> diglyceride (1-16:1, 2-18:1) + phosphatidylcholine (1-16:0, 2-16:1) | endoplasmic reticulum membrane | - | LRO1 [YNR008W] | -
cholinephosphotransferase (1-16:1, 2-18:1), ER membrane | diglyceride (1-16:1, 2-18:1) + CDP-choline -> H+ + CMP + phosphatidylcholine (1-16:1, 2-18:1) | endoplasmic reticulum membrane | - | CPT1 [YNL130C] | -
PC (1-16:1, 2-18:1) diacylglycerol (1-18:0, 2-16:1) acyltransferase, ER membrane | diglyceride (1-18:0, 2-16:1) + phosphatidylcholine (1-16:1, 2-18:1) -> triglyceride (1-18:0, 2-16:1, 3-18:1) + 1-acylglycerophosphocholine (16:1) | endoplasmic reticulum membrane | - | LRO1 [YNR008W] | -
PC (1-16:1, 2-16:1) diacylglycerol (1-16:1, 2-18:1) acyltransferase, ER membrane | triglyceride (1-16:1, 2-18:1, 3-16:1) + 1-acylglycerophosphocholine (16:1) -> diglyceride (1-16:1, 2-18:1) + phosphatidylcholine (1-16:1, 2-16:1) | endoplasmic reticulum membrane | - | LRO1 [YNR008W] | -
PE (1-16:0, 2-16:1) diacylglycerol (1-16:1, 2-18:1) acyltransferase, ER membrane | diglyceride (1-16:1, 2-18:1) + phosphatidylethanolamine (1-16:0, 2-16:1) -> triglyceride (1-16:1, 2-18:1, 3-16:1) + 1-acylglycerophosphoethanolamine (16:0) | endoplasmic reticulum membrane | - | LRO1 [YNR008W] | -
PC (1-18:0, 2-16:1) diacylglycerol (1-16:1, 2-18:1) acyltransferase, ER membrane | triglyceride (1-16:1, 2-18:1, 3-16:1) + 1-acylglycerophosphocholine (18:0) -> diglyceride (1-16:1, 2-18:1) + phosphatidylcholine (1-18:0, 2-16:1) | endoplasmic reticulum membrane | - | LRO1 [YNR008W] | -
PE (1-16:1, 2-16:1) diacylglycerol (1-16:1, 2-18:1) acyltransferase, ER membrane | diglyceride (1-16:1, 2-18:1) + phosphatidylethanolamine (1-16:1, 2-16:1) -> triglyceride (1-16:1, 2-18:1, 3-16:1) + 1-acylglycerophosphoethanolamine (16:1) | endoplasmic reticulum membrane | - | LRO1 [YNR008W] | -
PC (1-18:1, 2-16:1) diacylglycerol (1-16:1, 2-18:1) acyltransferase, ER membrane | triglyceride (1-16:1, 2-18:1, 3-16:1) + 1-acylglycerophosphocholine (18:1) -> diglyceride (1-16:1, 2-18:1) + phosphatidylcholine (1-18:1, 2-16:1) | endoplasmic reticulum membrane | - | LRO1 [YNR008W] | -
PE (1-18:0, 2-16:1) diacylglycerol (1-16:1, 2-18:1) acyltransferase, ER membrane | diglyceride (1-16:1, 2-18:1) + phosphatidylethanolamine (1-18:0, 2-16:1) -> triglyceride (1-16:1, 2-18:1, 3-16:1) + 1-acylglycerophosphoethanolamine (18:0) | endoplasmic reticulum membrane | - | LRO1 [YNR008W] | -
PE (1-18:1, 2-16:1) diacylglycerol (1-16:1, 2-18:1) acyltransferase, ER membrane | diglyceride (1-16:1, 2-18:1) + phosphatidylethanolamine (1-18:1, 2-16:1) -> triglyceride (1-16:1, 2-18:1, 3-16:1) + 1-acylglycerophosphoethanolamine (18:1) | endoplasmic reticulum membrane | - | LRO1 [YNR008W] | -
PE (1-16:0, 2-18:1) diacylglycerol (1-16:1, 2-18:1) acyltransferase, ER membrane | diglyceride (1-16:1, 2-18:1) + phosphatidylethanolamine (1-16:0, 2-18:1) -> triglyceride (1-16:1, 2-18:1, 3-18:1) + 1-acylglycerophosphoethanolamine (16:0) | endoplasmic reticulum membrane | - | LRO1 [YNR008W] | -
PC (1-16:0, 2-18:1) diacylglycerol (1-16:1, 2-18:1) acyltransferase, ER membrane | triglyceride (1-16:1, 2-18:1, 3-18:1) + 1-acylglycerophosphocholine (16:0) -> diglyceride (1-16:1, 2-18:1) + phosphatidylcholine (1-16:0, 2-18:1) | endoplasmic reticulum membrane | - | LRO1 [YNR008W] | -
PE (1-16:1, 2-18:1) diacylglycerol (1-16:1, 2-18:1) acyltransferase, ER membrane | diglyceride (1-16:1, 2-18:1) + phosphatidylethanolamine (1-16:1, 2-18:1) -> triglyceride (1-16:1, 2-18:1, 3-18:1) + 1-acylglycerophosphoethanolamine (16:1) | endoplasmic reticulum membrane | - | LRO1 [YNR008W] | -
PC (1-16:1, 2-18:1) diacylglycerol (1-16:1, 2-18:1) acyltransferase, ER membrane | triglyceride (1-16:1, 2-18:1, 3-18:1) + 1-acylglycerophosphocholine (16:1) -> diglyceride (1-16:1, 2-18:1) + phosphatidylcholine (1-16:1, 2-18:1) | endoplasmic reticulum membrane | - | LRO1 [YNR008W] | -
PE (1-18:0, 2-18:1) diacylglycerol (1-16:1, 2-18:1) acyltransferase, ER membrane | diglyceride (1-16:1, 2-18:1) + phosphatidylethanolamine (1-18:0, 2-18:1) -> triglyceride (1-16:1, 2-18:1, 3-18:1) + 1-acylglycerophosphoethanolamine (18:0) | endoplasmic reticulum membrane | - | LRO1 [YNR008W] | -
PC (1-18:0, 2-18:1) diacylglycerol (1-16:1, 2-18:1) acyltransferase, ER membrane | triglyceride (1-16:1, 2-18:1, 3-18:1) + 1-acylglycerophosphocholine (18:0) -> diglyceride (1-16:1, 2-18:1) + phosphatidylcholine (1-18:0, 2-18:1) | endoplasmic reticulum membrane | - | LRO1 [YNR008W] | -